glycogen biosynthesis III (from alpha-maltose 1-phosphate) in an organism or community that the file does not name
Subsystem of akk_GCF_000020225.1 (Zhangjyfree/fast-mic-manuscript), a genome-scale metabolic model of an organism or community that the file does not name. It holds 7 reactions and 2 genes.

1. alpha-D-Glucose 1-phosphate 1,6-phosphomutase (rxn00704_c0), EC 5.4.2.2
   Glucose-1-phosphate <-> D-glucose-6-phosphate  (cytosol)
   Genes: NC_010655_1_156

2. D-Ribose 1,5-phosphomutase (rxn00778_c0), EC 5.4.2.2
   Ribose 1-phosphate <-> ribose-5-phosphate  (cytosol)
   Genes: NC_010655_1_156

3. alpha-D-Hexose 1-phosphate 1,6-phosphomutase (rxn02379_c0), EC 5.4.2.2
   alpha-D-Hexose 1-phosphate <-> alpha-D-Hexose 6-phosphate  (cytosol)
   Genes: NC_010655_1_156

4. 1,4-alpha-glucan branching enzyme (glycogen -> bglycogen) (rxn08605_c0), EC 2.4.1.18
   branching glycogen -> Glycogen  (cytosol)
   Genes: NC_010655_1_1761

5. 1,4-alpha-glucan branching enzyme (rxn09399_c0), EC 2.4.1.18
   Amylose <-> Glycogen  (cytosol)
   Genes: NC_010655_1_1761

6. alpha-D-glucose 1,6-phosphomutase (rxn12204_c0), EC 5.4.2.2
   Glucose-1-phosphate <-> beta-D-Glucose 6-phosphate  (cytosol)
   Genes: NC_010655_1_156

7. D-Ribose 1,5-phosphomutase (rxn15115_c0), EC 5.4.2.2
   Ribose 1-phosphate <-> alpha-D-Ribose 5-phosphate  (cytosol)
   Genes: NC_010655_1_156

Genes: NC_010655_1_156, NC_010655_1_1761